Cardiolipin Biosynthesis CL(18:2(9Z,12Z)/20:2(11Z,14Z)/20:4(5Z,8Z,11Z,14Z)/18:4(6Z,9Z,12Z,15Z)) (SMP0657996)

Organism: Rattus norvegicus
Category: Metabolite Pathway / Metabolic

Description:
Cardiolipin (CL) is an important component of the inner mitochondrial membrane where it constitutes about 20% of the total lipid composition. It is essential for the optimal function of numerous enzymes that are involved in mitochondrial energy metabolism (Wikipedia). Cardiolipin biosynthesis occurs mainly in the mitochondria, but there also exists an alternative synthesis route for CDP-diacylglycerol that takes place in the endoplasmic reticulum. This second route may supplement this pathway. All membrane-localized enzymes are coloured dark green in the image. First, dihydroxyacetone phosphate (or glycerone phosphate) from glycolysis is used by the cytosolic enzyme glycerol-3-phosphate dehydrogenase [NAD(+)] to synthesize sn-glycerol 3-phosphate. Second, the mitochondrial outer membrane enzyme glycerol-3-phosphate acyltransferase esterifies an acyl-group to the sn-1 position of sn-glycerol 3-phosphate to form 1-acyl-sn-glycerol 3-phosphate (lysophosphatidic acid or LPA). Third, the enzyme 1-acyl-sn-glycerol-3-phosphate acyltransferase converts LPA into phosphatidic acid (PA or 1,2-diacyl-sn-glycerol 3-phosphate) by esterifying an acyl-group to the sn-2 position of the glycerol backbone. PA is then transferred to the inner mitochondrial membrane to continue cardiolipin synthesis. Fourth, magnesium-dependent phosphatidate cytidylyltransferase catalyzes the conversion of PA into CDP-diacylglycerol. Fifth, CDP-diacylglycerol--glycerol-3-phosphate 3-phosphatidyltransferase synthesizes phosphatidylglycerophosphate (PGP). Sixth, phosphatidylglycerophosphatase and protein-tyrosine phosphatase dephosphorylates PGP to form phosphatidylglycerol (PG). Last, cardiolipin synthase catalyzes the synthesis of cardiolipin by transferring a phosphatidyl group from a second CDP-diacylglycerol to PG. It requires a divalent metal cation cofactor.

References:
PMID 15057822, PMID 22673903, PMID 15489334, PMID 15632090